Synthesis and degradation of ketone bodies in Clostridium sp. CAG:451
Subsystem of 1262809.0 (lanl/friendlyNets), a genome-scale metabolic model of Clostridium sp. CAG:451. It holds 3 reactions.
The model file names no subsystems; reactions are grouped by the subsystem or pathway that their identifiers have in BiGG, VMH, KEGG or MetaCyc, so a group may be only a fragment of its pathway.

- H2O + Acetyl-CoA + Acetoacetyl-CoA => HMG-CoA + CoA + H+ in the cytosol. acetyl-CoA:acetoacetyl-CoA C-acetyltransferase (thioester-hydrolysing, carboxymethyl-forming) (EC 2.3.3.10, 4.1.3.5), no gene assigned.
- Succinate + Acetoacetyl-CoA => Succinyl-CoA + Acetoacetate in the cytosol. succinyl-CoA:acetoacetate CoA-transferase (EC 2.8.3.5), no gene assigned.
- Acetyl-CoA + Acetoacetate => HMG-CoA in the cytosol. (S)-3-hydroxy-3-methylglutaryl-CoA acetoacetate-lyase (acetyl-CoA-forming) (EC 4.1.3.4), no gene assigned.